model_Cparapsilosis_Clean (Jeong-Ih-Shin/polymicrobial-otitis-gem): Ubiquinone and other terpenoid-quinone biosynthesis
Organism: an organism or community that the file does not name
23 reactions and 16 genes.

1. all-trans-Hexaprenyl diphosphate + 4-Hydroxybenzoate <=> 3-Hexaprenyl-4-hydroxybenzoate + Diphosphate (R05616__cyto), EC 2.5.1.39
   C01230_all-trans-Hexaprenyl diphosphate + C00156_4-Hydroxybenzoate <-> C13425_3-Hexaprenyl-4-hydroxybenzoate + C00013_Diphosphate  (cytoplasmic)
   Genes: CPAR2_200190
   KEGG R05616

2. all-trans-Nonaprenyl diphosphate + 4-Hydroxybenzoate <=> Diphosphate + 3-Nonaprenyl-4-hydroxybenzoate (R07273__cyto), EC 2.5.1.39
   C04145_all-trans-Nonaprenyl diphosphate + C00156_4-Hydroxybenzoate <-> C03885_3-Nonaprenyl-4-hydroxybenzoate + C00013_Diphosphate  (cytoplasmic)
   Genes: CPAR2_200190
   KEGG R07273

3. Chorismate => 4-Hydroxybenzoate + Pyruvate (R01302__mito), EC 4.1.3.40
   C00251_Chorismate -> C00156_4-Hydroxybenzoate + C00022_Pyruvate  (mitochondria)
   KEGG R01302

4. all-trans-Nonaprenyl diphosphate + 4-Hydroxybenzoate => 4-Hydroxy-3-Nonaprenylbenzoate + Diphosphate (R05000__mito), EC 2.5.1.39
   C00156_4-Hydroxybenzoate + C04145_all-trans-Nonaprenyl diphosphate -> C00013_Diphosphate + C03885_3-Nonaprenyl-4-hydroxybenzoate  (mitochondria)
   Genes: CPAR2_200190
   KEGG R05000

5. 4-Hydroxy-3-Nonaprenylbenzoate + Oxygen => 3-Nonaprenyl-4,5-dihydroxybenzoate (R08770__mito)
   C00005_NADPH + C00007_Oxygen + C03885_3-Nonaprenyl-4-hydroxybenzoate -> C00001 + M8411_3,4-dihydroxy-5-all-trans-nonaprenylbenzoate + C00006_NADP+  (mitochondria)
   Genes: CPAR2_108790
   KEGG R08770

6. 2-Hexaprenyl-6-methoxyphenol + Oxygen <=> 2-Hexaprenyl-6-methoxy-1,4-benzoquinone + H2O (R04982__mito)
   C05802_2-Hexaprenyl-6-methoxyphenol + C00007_Oxygen <-> C00001 + C05803_2-Hexaprenyl-6-methoxy-1,4-benzoquinone  (mitochondria)
   KEGG R04982

7. 2-Hexaprenyl-6-methoxy-1,4-benzoquinone + S-Adenosyl-L-methionine <=> 2-Hexaprenyl-3-methyl-6-methoxy-1,4-benzoquinone + S-Adenosyl-L-homocysteine (R04983__mito), EC 2.1.1.201
   C00019_S-Adenosyl-L-methionine + C05803_2-Hexaprenyl-6-methoxy-1,4-benzoquinone <-> C00021_S-Adenosyl-L-homocysteine + C05804_2-Hexaprenyl-3-methyl-6-methoxy-1,4-benzoquinone  (mitochondria)
   Genes: CPAR2_402580 or CPAR2_209250
   KEGG R04983

8. S-Adenosyl-L-methionine + 3-Demethylubiquinone-9 <=> S-Adenosyl-L-homocysteine + Ubiquinone-9 (R07235__mito), EC 2.1.1.64
   C03226_3-Demethylubiquinone-9 + C00019_S-Adenosyl-L-methionine <-> C00021_S-Adenosyl-L-homocysteine + C01967_Ubiquinone-9  (mitochondria)
   Genes: CPAR2_602300
   KEGG R07235

9. 2-Hexaprenyl-3-methyl-5-hydroxy-6-methoxy-1,4-benzoquinone + S-Adenosyl-L-methionine <=> Ubiquinone-6 + S-Adenosyl-L-homocysteine (R02175__mito), EC 2.1.1.64
   C05805_2-Hexaprenyl-3-methyl-5-hydroxy-6-methoxy-1,4-benzoquinone + C00019_S-Adenosyl-L-methionine <-> C00021_S-Adenosyl-L-homocysteine + C17568_Ubiquinone-6  (mitochondria)
   Genes: CPAR2_602300
   KEGG R02175

10. 2-Octaprenyl-3-methyl-5-hydroxy-6-methoxy-1,4-benzoquinone + S-Adenosyl-L-methionine <=> Ubiquinone-8 + S-Adenosyl-L-homocysteine (R05614__mito), EC 2.1.1.64
   C05815_2-Octaprenyl-3-methyl-5-hydroxy-6-methoxy-1,4-benzoquinone + C00019_S-Adenosyl-L-methionine <-> C17569_Ubiquinone-8 + C00021_S-Adenosyl-L-homocysteine  (mitochondria)
   Genes: CPAR2_602300
   KEGG R05614

11. S-Adenosyl-L-methionine + 3-Hexaprenyl-4,5-dihydroxybenzoate <=> S-Adenosyl-L-homocysteine + 3-Hexaprenyl-4-hydroxy-5-methoxybenzoate + H+ (R04711__mito), EC 2.1.1.114
   C05200_3-Hexaprenyl-4,5-dihydroxybenzoate + C00019_S-Adenosyl-L-methionine <-> C00021_S-Adenosyl-L-homocysteine + C05313_3-Hexaprenyl-4-hydroxy-5-methoxybenzoate  (mitochondria)
   Genes: CPAR2_602300
   KEGG R04711

12. 3-Nonaprenyl-4,5-dihydroxybenzoate + S-Adenosyl-L-methionine => 3-methoxy-4-hydroxy-5-all-trans-nonaprenylbenzoate + S-Adenosyl-L-homocysteine (R08771__mito), EC 2.1.1.114
   M8411_3,4-dihydroxy-5-all-trans-nonaprenylbenzoate + C00019_S-Adenosyl-L-methionine -> C00021_S-Adenosyl-L-homocysteine + M8412_3-methoxy-4-hydroxy-5-all-trans-nonaprenylbenzoate  (mitochondria)
   Genes: CPAR2_602300
   KEGG R08771

13. 3-methoxy-4-hydroxy-5-all-trans-nonaprenylbenzoate + H+ => 2-methoxy-6-(all-trans-nonaprenyl)phenol + CO2 (R08772__mito)
   C00080_H+ + M8412_3-methoxy-4-hydroxy-5-all-trans-nonaprenylbenzoate -> C00011 + M8413_2-methoxy-6-(all-trans-nonaprenyl)phenol  (mitochondria)
   KEGG R08772

14. 2-methoxy-6-(all-trans-nonaprenyl)phenol + Oxygen => 2-methoxy-6-all trans-nonaprenyl-1,4-benzoquinone + H2O (R12658__mito)
   C00005_NADPH + C00007_Oxygen + C00080_H+ + M8413_2-methoxy-6-(all-trans-nonaprenyl)phenol -> C00001 + C00006_NADP+ + M8414_2-methoxy-6-all trans-nonaprenyl-1,4-benzoquinol  (mitochondria)
   KEGG R12658

15. 2-methoxy-6-all trans-nonaprenyl-1,4-benzoquinol + S-Adenosyl-L-methionine => 6-methoxy-3-methyl-2-all-trans-nonaprenyl-1,4-benzoquinol + S-Adenosyl-L-homocysteine (R08774__mito), EC 2.1.1.201
   C00019_S-Adenosyl-L-methionine + M8414_2-methoxy-6-all trans-nonaprenyl-1,4-benzoquinol -> C00021_S-Adenosyl-L-homocysteine + M8415_6-methoxy-3-methyl-2-all-trans-nonaprenyl-1,4-benzoquinol  (mitochondria)
   Genes: CPAR2_209250
   KEGG R08774

16. 6-methoxy-3-methyl-2-all-trans-nonaprenyl-1,4-benzoquinol + Reduced acceptor + Oxygen => 3-Demethylubiquinone-9 + Acceptor + H2O (R12067__mito), EC 1.14.99.60
   C00007_Oxygen + M8415_6-methoxy-3-methyl-2-all-trans-nonaprenyl-1,4-benzoquinol -> C03226_3-Demethylubiquinone-9 + C00001  (mitochondria)
   Genes: CPAR2_303330
   KEGG R12067

17. S-Adenosyl-L-methionine + 3-Demethylubiquinone-9 => S-Adenosyl-L-homocysteine + Ubiquinone-9 (R12657__mito), EC 2.1.1.64
   C03226_3-Demethylubiquinone-9 + C00019_S-Adenosyl-L-methionine -> C00021_S-Adenosyl-L-homocysteine + C01967_Ubiquinone-9  (mitochondria)
   Genes: CPAR2_602300
   KEGG R12657

18. 2-Octaprenyl-6-methoxy-1,4-benzoquinone + S-Adenosyl-L-methionine => 2-Octaprenyl-3-methyl-6-methoxy-1,4-benzoquinone + S-Adenosyl-L-homocysteine (R04990__mito), EC 2.1.1.201
   C05813_2-Octaprenyl-6-methoxy-1,4-benzoquinone + C00019_S-Adenosyl-L-methionine -> C00021_S-Adenosyl-L-homocysteine + C05814_2-Octaprenyl-3-methyl-6-methoxy-1,4-benzoquinone  (mitochondria)
   Genes: CPAR2_402580 or CPAR2_209250
   KEGG R04990

19. 2-Hexaprenyl-6-methoxyphenol + Oxygen <=> 2-Hexaprenyl-6-methoxy-1,4-benzoquinone + H2O (R04982__cyto)
   C05802_2-Hexaprenyl-6-methoxyphenol + C00007_Oxygen <-> C05803_2-Hexaprenyl-6-methoxy-1,4-benzoquinone + C00001  (cytoplasmic)
   KEGG R04982

20. 2-Hexaprenyl-3-methyl-6-methoxy-1,4-benzoquinone + Reduced acceptor + Oxygen <=> 2-Hexaprenyl-3-methyl-5-hydroxy-6-methoxy-1,4-benzoquinone + Acceptor + H2O (R04984__cyto), EC 1.14.99.60
   C00007_Oxygen + C05804_2-Hexaprenyl-3-methyl-6-methoxy-1,4-benzoquinone + 2 C00080_H+ <-> C05805_2-Hexaprenyl-3-methyl-5-hydroxy-6-methoxy-1,4-benzoquinone + C00001  (cytoplasmic)
   KEGG R04984

21. all-trans-Octaprenyl diphosphate + 4-Hydroxybenzoate => 3-Octaprenyl-4-hydroxybenzoate + Diphosphate (R05615__cyto), EC 2.5.1.39
   C04146_all-trans-Octaprenyl diphosphate + C00156_4-Hydroxybenzoate -> C00013_Diphosphate + C05809_3-Octaprenyl-4-hydroxybenzoate  (cytoplasmic)
   Genes: CPAR2_200190
   KEGG R05615

22. L-Tyrosine + 2-Oxoglutarate <=> 3-(4-Hydroxyphenyl)pyruvate + L-Glutamate (R00734__cyto), EC 2.6.1.57, 2.6.1.5, 2.6.1.1, 2.6.1.9
   C00082_L-Tyrosine + C00026_2-Oxoglutarate <-> C01179_3-(4-Hydroxyphenyl)pyruvate + C00025_L-Glutamate  (cytoplasmic)
   Genes: CPAR2_206490 or CPAR2_500520 or CPAR2_213450 or CPAR2_603290 or CPAR2_701830 or CPAR2_402380 or CPAR2_400400
   KEGG R00734

23. Phylloquinone + NADH + H+ <=> Phylloquinol + NAD+ (R03816__cyto), EC 1.6.5.2
   C00004_NADH + C00080_H+ + C02059_Phylloquinone <-> C03313_Phylloquinol + C00003_NAD+  (cytoplasmic)
   Genes: CPAR2_406810 or CPAR2_204150 or CPAR2_406830
   KEGG R03816